One subsystem of AGORA2 Lactobacillus paracasei UCD174, a genome-scale metabolic model of Lactobacillus paracasei UCD174, version 2.01: 13 reactions and 20 genes.
Reactions are grouped by the subsystem they have in other AGORA2 strains.

1. ATP synthase (four protons for one ATP), EC 3.6.3.14
   ADP [cytoplasm] + 4 H+ [extracellular] + phosphate [cytoplasm] -> ATP [cytoplasm] + H2O [cytoplasm] + 3 H+ [cytoplasm]
   Genes: LCAUCD174_RS08580 and (LCAUCD174_RS08570 or WP_003564973.1) and LCAUCD174_RS08585 and unknown genes and LCAUCD174_RS08590 and LCAUCD174_RS08575 and unknown genes

2. cytochrome oxidase bd (ubiquinol-8: 2 protons), EC 1.10.3.14
   2 H+ [cytoplasm] + 0.5 O2 [cytoplasm] + Ubiquinol-8 [cytoplasm] -> H2O [cytoplasm] + 2 H+ [extracellular] + Ubiquinone-8 [cytoplasm]
   Genes: 1051659.3.2467_19.peg or 1051659.3.2468_17.peg or 1051659.3.49_17.peg or 1051659.3.50_17.peg or 1051659.3.51_19.peg

3. Fe2 NAD oxidoreductase
   2 Fe2+ + H+ + NAD+ <-> 2 Fe3+ + NADH  (cytoplasm)
   Genes: LCAUCD174_RS13375 or LCAUCD174_RS00190

4. flavin reductase (NAD), EC 1.5.1.36, 1.5.1.41
   H+ + NADH + Riboflavin -> NAD+ + Reduced riboflavin  (cytoplasm)
   Genes: LCAUCD174_RS06195

5. ferredoxin oxidoreductase, EC 1.18.1.2
   Reduced ferredoxin + NADP+ <-> Oxidized ferredoxin + H+ + NADPH  (cytoplasm)
   Genes: WP_003566813.1

6. hydrogenase (ubiquinone-8: 2 protons), EC 1.12.99.6
   Hydrogen [cytoplasm] + 2 H+ [cytoplasm] + Ubiquinone-8 [cytoplasm] -> 2 H+ [extracellular] + Ubiquinol-8 [cytoplasm]
   Genes: unknown genes and (LCAUCD174_RS03280 or WP_003584831.1)

7. NADH dehydrogenase (ubiquinone-8 ), EC 1.6.5.3
   H+ + NADH + Ubiquinone-8 -> NAD+ + Ubiquinol-8  (cytoplasm)
   Genes: WP_003593514.1 or WP_003595937.1

8. NADH dehydrogenase (ubiquinone-8 & 3.5 protons), EC 1.6.5.3
   4.5 H+ [cytoplasm] + NADH [cytoplasm] + Ubiquinone-8 [cytoplasm] -> 3.5 H+ [extracellular] + NAD+ [cytoplasm] + Ubiquinol-8 [cytoplasm]
   Genes: WP_003596749.1

9. NADH dehydrogenase (demethylmenaquinone-8 & 2.8 protons), EC 1.6.5.3
   2-Demethylmenaquinone 8 [cytoplasm] + 3.8 H+ [cytoplasm] + NADH [cytoplasm] -> 2-Demethylmenaquinol 8 [cytoplasm] + 2.8 H+ [extracellular] + NAD+ [cytoplasm]
   Genes: WP_003596749.1

10. NADH dehydrogenase (demethylmenaquinone-8 & 0 protons), EC 1.6.5.3
   2-Demethylmenaquinone 8 + H+ + NADH -> 2-Demethylmenaquinol 8 + NAD+  (cytoplasm)
   Genes: WP_003593514.1 or WP_003595937.1

11. cytochrome oxidase bd (menaquinol-8: 2 protons), EC 1.10.3.12
   2 H+ [cytoplasm] + Menaquinol 8 [cytoplasm] + 0.5 O2 [cytoplasm] -> H2O [cytoplasm] + 2 H+ [extracellular] + Menaquinone 8 [cytoplasm]
   Genes: 1051659.3.2467_19.peg or 1051659.3.2468_17.peg or 1051659.3.49_17.peg or 1051659.3.50_17.peg or 1051659.3.51_19.peg

12. NADH dehydrogenase (menaquinone-8 & 0 protons), EC 1.6.5.3
   H+ + Menaquinone 8 + NADH -> Menaquinol 8 + NAD+  (cytoplasm)
   Genes: WP_003593514.1 or WP_003595937.1

13. NADH dehydrogenase (menaquinone-8 & 2 protons), EC 1.6.5.3
   3 H+ [cytoplasm] + Menaquinone 8 [cytoplasm] + NADH [cytoplasm] -> 2 H+ [extracellular] + Menaquinol 8 [cytoplasm] + NAD+ [cytoplasm]
   Genes: WP_003596749.1

Subsystem: Respiration